Citrate cycle (TCA cycle) in Nitrosomonas europaea ATCC 19718
Subsystem of KBase model GCF_000009145.1, a genome-scale metabolic model of Nitrosomonas europaea ATCC 19718. It holds 11 reactions and 9 genes.
The model file names no subsystems; reactions are grouped by the subsystem or pathway that their identifiers have in BiGG, VMH, KEGG or MetaCyc, so a group may be only a fragment of its pathway.

1. (S)-malate:NAD+ oxidoreductase, EC 1.1.1.299, 1.1.1.37
   NAD + L-Malate <=> NADH + Oxaloacetate + H+  (cytosol)
   Genes: ALW85_RS04035

2. acetyl-CoA:oxaloacetate C-acetyltransferase (thioester-hydrolysing), EC 2.3.3.1, 2.3.3.16, 2.3.3.3
   H2O + Acetyl-CoA + Oxaloacetate => CoA + H+ + Citrate  (cytosol)
   Genes: ALW85_RS12370

3. citrate hydro-lyase (cis-aconitate-forming), EC 4.2.1.3, 4.2.1.4
   Citrate <=> H2O + cis-Aconitate  (cytosol)
   Genes: ALW85_RS05225

4. isocitrate hydro-lyase (cis-aconitate-forming), EC 4.2.1.3
   Isocitrate <=> H2O + cis-Aconitate  (cytosol)
   Genes: ALW85_RS05225

5. Succinate:CoA ligase (ADP-forming), EC 6.2.1.5
   ATP + CoA + Succinate <=> ADP + Phosphate + Succinyl-CoA  (cytosol)
   Genes: ALW85_RS00275 and ALW85_RS00270

6. succinyl-CoA:enzyme N6-(dihydrolipoyl)lysine S-succinyltransferase, EC 2.3.1.61
   Succinyl-CoA + Dihydrolipoamide <=> CoA + S-Succinyldihydrolipoamide  (cytosol)
   Genes: ALW85_RS12380

7. 3-Carboxy-1-hydroxypropyl-ThPP:lipoamde, EC 1.2.4.2
   Lipoamide + 3-Carboxy-1-hydroxypropyl-ThPP <=> TPP + S-Succinyldihydrolipoamide  (cytosol)
   Genes: ALW85_RS12375

8. 2-Oxoglutarate:Thiamin diphosphate 2-oxidoreductase(decarboxylating, EC 1.2.4.2
   2-Oxoglutarate + TPP + H+ => CO2 + 3-Carboxy-1-hydroxypropyl-ThPP  (cytosol)
   Genes: ALW85_RS12375

9. (S)-malate hydro-lyase (fumarate-forming), EC 4.2.1.2
   L-Malate <=> H2O + Fumarate  (cytosol)
   Genes: ALW85_RS11935

10. Isocitrate:NADP+ oxidoreductase (decarboxylating), EC 1.1.1.42
   NADP + Isocitrate <=> NADPH + H+ + Oxalosuccinate  (cytosol)
   Genes: ALW85_RS09005

11. oxalosuccinate carboxy-lyase (2-oxoglutarate-forming), EC 1.1.1.42, 4.1.1.-
   H+ + Oxalosuccinate => CO2 + 2-Oxoglutarate  (cytosol)
   Genes: ALW85_RS09005